One subsystem of Helicobacter_pylori_26695_GCF_000307795.1 (wupeng1998/PEAR), a genome-scale metabolic model of Helicobacter pylori 26695: 3 reactions and 3 genes.
The model file names no subsystems; reactions are grouped by the subsystem or pathway that their identifiers have in BiGG, VMH, KEGG or MetaCyc, so a group may be only a fragment of its pathway.

reaction | equation | compartment | EC | gene rule | PMID
S-adenosyl-L-methionine:3-[(1-carboxyvinyl)-oxy]benzoate adenosyltransferase (bicarbonate-hydrolysing, 6-amino-6-deoxyfutalosine-forming) | 3-[(1-Carboxyvinyl)oxy]benzoate, 3-[(1-Carboxyethenyl)oxy]benzoic acid + S-Adenosyl-L-methionine + H2O => 6-Amino-6-deoxyfutalosine + Bicarbonate + L-Methionine | cytosol | - | WP_000346642.1 | -
6-amino-6-deoxyfutalosine ribohydrolase | 6-Amino-6-deoxyfutalosine + H2O => Adenine + De-hypoxanthine futalosine | cytosol | - | WP_000250146.1 | -
dehypoxanthine futalosine:S-adenosyl-L-methionine oxidoreductase (cyclizing) | S-Adenosyl-L-methionine + De-hypoxanthine futalosine => Cyclic de-hypoxanthine futalosine + 5'-Deoxyadenosine + L-Methionine | cytosol | - | WP_001862639.1 | -

Genes: WP_001862639.1, WP_000346642.1, WP_000250146.1

Subsystem: Ubiquinone and other terpenoid-quinone biosynthesis